A KEGG organism pathway
Organism: Xanthomonas sp. ISO98C4 (Prokaryotes > Bacteria > other Gammaproteobacteria > Xanthomonas)
The steps and any description are KEGG's general ones. This genome's genes are matched to them by orthology.
Only part of this genome's gene assignments is listed here.

Reactions:
  Succinate semialdehyde => Succinate. Succinate semialdehyde + NAD+ + H2O <=> Succinate + NADH + H+ (R00713, EC 1.2.1.16). Catalysed by succinate-semialdehyde dehydrogenase / glutarate-semialdehyde dehydrogenase: AC801_12550.
  Succinate semialdehyde => Succinate. Succinate semialdehyde + NADP+ + H2O <=> Succinate + NADPH + H+ (R00714, EC 1.2.1.16, 1.2.1.79). Catalysed by succinate-semialdehyde dehydrogenase / glutarate-semialdehyde dehydrogenase: AC801_12550.
  L-Glutamate <=> Ammonia + 2-Oxoglutarate. L-Glutamate + NADP+ + H2O <=> 2-Oxoglutarate + Ammonia + NADPH + H+ (R00248, EC 1.4.1.13). Catalysed by glutamate synthase (NADPH) large chain: gltB (AC801_00195).
  L-Glutamine + 2-Oxoglutarate => L-Glutamate. 2 L-Glutamate + NADP+ <=> L-Glutamine + 2-Oxoglutarate + NADPH + H+ (R00114, EC 1.4.1.13). Catalysed by glutamate synthase (NADPH) large chain: gltB.
  L-Glutamate => L-Glutamine. ATP + L-Glutamate + Ammonia <=> ADP + Orthophosphate + L-Glutamine (R00253, EC 6.3.1.2). Catalysed by glutamine synthetase: glnA (AC801_00830), AC801_12605.
  L-Glutamine => Ammonia + L-Glutamate. L-Glutamine + H2O <=> L-Glutamate + Ammonia (R00256, EC 6.3.5.5). Catalysed by carbamoyl-phosphate synthase large subunit: carB (AC801_09895).
  L-Glutamine => Carbamoyl phosphate. 2 ATP + L-Glutamine + HCO3- + H2O <=> 2 ADP + Orthophosphate + L-Glutamate + Carbamoyl phosphate (R00575, EC 6.3.5.5). Catalysed by carbamoyl-phosphate synthase large subunit: carB.
  L-Asparagine => L-Aspartate. L-Asparagine + H2O <=> L-Aspartate + Ammonia (R00485, EC 3.5.1.1). Catalysed by L-asparaginase: AC801_04690; L-asparaginase / beta-aspartyl-peptidase: AC801_01070.
  L-Aspartate => N6-(1,2-Dicarboxyethyl)-AMP. GTP + IMP + L-Aspartate <=> GDP + Orthophosphate + N6-(1,2-Dicarboxyethyl)-AMP (R01135, EC 6.3.4.4). Catalysed by adenylosuccinate synthase: AC801_05690.
  L-Aspartate => N-Carbamoyl-L-aspartate. Carbamoyl phosphate + L-Aspartate <=> Orthophosphate + N-Carbamoyl-L-aspartate (R01397, EC 2.1.3.2). Catalysed by aspartate carbamoyltransferase catalytic subunit: pyrB (AC801_14490).

The pathway described above: Alanine, aspartate and glutamate metabolism - Xanthomonas sp. ISO98C4
KEGG pathway xan00250
Class: Metabolism > Amino acid metabolism
